Cardiolipin Biosynthesis CL(a-13:0/i-20:0/a-13:0/i-17:0) (SMP0047865, PW048771)

Organism: Homo sapiens
Category: Disease

Summary
Cardiolipin (CL) is an important component of the inner mitochondrial membrane where it constitutes about 20% of the total lipid composition. It is essential for the optimal function of numerous enzymes that are involved in mitochondrial energy metabolism. (Wikipedia) Cardiolipin biosynthesis occurs mainly in the mitochondria, but there also exists an alternative synthesis route for CDP-diacylglycerol that takes place in the endoplasmic reticulum. This second route may supplement this pathway. All membrane-localized enzymes are coloured dark green in the image. First, dihydroxyacetone phosphate (or glycerone phosphate) from glycolysis is used by the cytosolic enzyme glycerol-3-phosphate dehydrogenase [NAD(+)] to synthesize sn-glycerol 3-phosphate. Second, the mitochondrial outer membrane enzyme glycerol-3-phosphate acyltransferase esterifies an acyl-group to the sn-1 position of sn-glycerol 3-phosphate to form 1-acyl-sn-glycerol 3-phosphate (lysophosphatidic acid or LPA). Third, the enzyme 1-acyl-sn-glycerol-3-phosphate acyltransferase converts LPA into phosphatidic acid (PA or 1,2-diacyl-sn-glycerol 3-phosphate) by esterifying an acyl-group to the sn-2 position of the glycerol backbone. PA is then transferred to the inner mitochondrial membrane to continue cardiolipin synthesis. Fourth, magnesium-dependent phosphatidate cytidylyltransferase catalyzes the conversion of PA into CDP-diacylglycerol. Fifth, CDP-diacylglycerol--glycerol-3-phosphate 3-phosphatidyltransferase synthesizes phosphatidylglycerophosphate (PGP). Sixth, phosphatidylglycerophosphatase and protein-tyrosine phosphatase dephosphorylates PGP to form phosphatidylglycerol (PG). Last, cardiolipin synthase catalyzes the synthesis of cardiolipin by transferring a phosphatidyl group from a second CDP-diacylglycerol to PG. It requires a divalent metal cation cofactor. Newly synthesized cardiolipins undergo remodeling, a process carried out by the enzyme tafazzin. A mutated tafazzin gene disrupts this post-synthetic remodeling and causes Barth syndrome (BTHS), an X-linked human disease (PMID: 16973164). BTHS patients seem to lack acyl specificity and consequently, many potential cardiolipin species can exist (PMID: 16226238).

Steps
1. NADH + Dihydroxyacetone phosphate + Hydrogen Ion => NAD + Glycerol 3-phosphate; enzyme: Glycerol-3-phosphate dehydrogenase [NAD(+)], cytoplasmic (GPD1)
2. Anteisotridecanoyl-CoA + Glycerol 3-phosphate => Coenzyme A + LPA(a-13:0/0:0); enzyme: Glycerol-3-phosphate acyltransferase 1, mitochondrial (GPAM)
3. LPA(a-13:0/0:0) + Isoeicosanoyl-CoA => Coenzyme A + PA(a-13:0/i-20:0); enzyme: 1-acyl-sn-glycerol-3-phosphate acyltransferase epsilon (AGPAT5)
4. Cytidine triphosphate + PA(a-13:0/i-20:0) => CDP-DG(a-13:0/i-20:0) + Pyrophosphate; enzyme: Phosphatidate cytidylyltransferase 2 (CDS2); EC 2.7.7.41
5. CDP-DG(a-13:0/i-20:0) + Glycerol 3-phosphate => Cytidine monophosphate + PGP(a-13:0/i-20:0); enzyme: CDP-diacylglycerol--glycerol-3-phosphate 3-phosphatidyltransferase, mitochondrial (PGS1); EC 2.7.8.5
6. Water + PGP(a-13:0/i-20:0) => PG(a-13:0/i-20:0) + Phosphate; enzyme: Phosphatidylglycerophosphatase and protein-tyrosine phosphatase 1 (PTPMT1)
7. PG(a-13:0/i-20:0) + CDP-DG(a-13:0/i-17:0) => Cytidine monophosphate + CL(a-13:0/i-20:0/a-13:0/i-17:0); enzyme: Cardiolipin synthase (CRLS1)

Linked pathways
Glycolysis via Dihydroxyacetone phosphate

Proteins
Phosphatidate cytidylyltransferase 2 (CDS2, O95674); Cardiolipin synthase (CRLS1, Q9UJA2); CDP-diacylglycerol--glycerol-3-phosphate 3-phosphatidyltransferase, mitochondrial (PGS1, Q32NB8); Glycerol-3-phosphate acyltransferase 1, mitochondrial (GPAM, Q9HCL2); Glycerol-3-phosphate dehydrogenase [NAD(+)], cytoplasmic (GPD1, P21695); Phosphatidylglycerophosphatase and protein-tyrosine phosphatase 1 (PTPMT1, Q8WUK0); 1-acyl-sn-glycerol-3-phosphate acyltransferase epsilon (AGPAT5, Q9NUQ2)

Metabolites
Anteisotridecanoyl-CoA; CDP-DG(a-13:0/i-17:0); CDP-DG(a-13:0/i-20:0); CL(a-13:0/i-20:0/a-13:0/i-17:0); Coenzyme A; Cytidine monophosphate; Cytidine triphosphate; Dihydroxyacetone phosphate; Glycerol 3-phosphate; Hydrogen Ion; Isoeicosanoyl-CoA; LPA(a-13:0/0:0); NAD; NADH; PA(a-13:0/i-20:0); PG(a-13:0/i-20:0); PGP(a-13:0/i-20:0); Phosphate; Pyrophosphate; Water

References
PMID 16678169, PMID 21173190, PMID 22409430, PMID 18238778, PMID 16460752, PMID 24549054, PMID 7772607, PMID 14702039, PMID 17974005